Methylobacillus flagellatus KT (ModelSEED/ProjectNotebooks): Arginine and proline metabolism
Organism: Methylobacillus flagellatus KT
17 reactions and 14 genes.
The model file names no subsystems; reactions are grouped by the subsystem or pathway that their identifiers have in BiGG, VMH, KEGG or MetaCyc, so a group may be only a fragment of its pathway.

reaction | equation | compartment | EC | gene rule | PMID
rxn00931: L-Proline:NADP+ 5-oxidoreductase | NADP + L-Proline <=> H+ + 1-Pyrroline-5-carboxylate + NADPH | cytosol | 1.5.1.2 | peg_2133 | -
rxn00929: L-Proline:NAD+ 5-oxidoreductase | NAD + L-Proline <=> NADH + H+ + 1-Pyrroline-5-carboxylate | cytosol | 1.5.1.2 | peg_2133 | -
rxn01637: N2-Acetyl-L-ornithine:2-oxoglutarate aminotransferase | N-Acetylornithine + 2-Oxoglutarate <=> 2-Acetamido-5-oxopentanoate + L-Glutamate | cytosol | 2.6.1.11 | peg_1735 | -
rxn01636: N2-Acetyl-L-ornithine:L-glutamate N-acetyltransferase | N-Acetylornithine + L-Glutamate <=> Ornithine + N-Acetyl-L-glutamate | cytosol | 2.3.1.35 | peg_2251 | -
rxn01019: Carbamoyl-phosphate:L-ornithine carbamoyltransferase | Ornithine + Carbamoylphosphate => Phosphate + Citrulline + 2 H+ | cytosol | 2.1.3.3 | peg_1734 | -
rxn00470: L-Ornithine carboxy-lyase | Ornithine + H+ => Putrescine + CO2 | cytosol | 4.1.1.17 | peg_929 or peg_1084 | -
rxn01917: ATP:N-acetyl-L-glutamate 5-phosphotransferase | N-Acetyl-L-glutamate + ATP + H+ <=> ADP + n-acetylglutamyl-phosphate | cytosol | 2.7.2.8 | peg_2272 | -
rxn02465: N-Acetyl-L-glutamate-5-semialdehyde:NADP+ 5-oxidoreductase | n-acetylglutamyl-phosphate + NADPH => NADP + 2-Acetamido-5-oxopentanoate + Phosphate | cytosol | 1.2.1.38 | peg_60 | -
rxn00179: ATP:L-glutamate 5-phosphotransferase | ATP + L-Glutamate + H+ <=> ADP + L-Glutamyl 5-phosphate | cytosol | 2.7.2.11 | peg_2236 | -
rxn02373: L-Glutamate-5-semialdehyde:NADP+ 5-oxidoreductase (phosphorylationg) | L-Glutamyl 5-phosphate + NADPH => NADP + L-Glutamate5-semialdehyde + Phosphate | cytosol | 1.2.1.41 | peg_2183 | -
rxn02374: L-glutamate 5-semialdehyde dehydratase (spontaneous) | L-Glutamate5-semialdehyde => H+ + 1-Pyrroline-5-carboxylate + H2O | cytosol | - | none (spontaneous) | -
rxn00192: Acetyl-CoA:L-glutamate N-acetyltransferase | L-Glutamate + Acetyl-CoA => N-Acetyl-L-glutamate + CoA + H+ | cytosol | 2.3.1.1 | peg_2251 or peg_2269 | -
rxn00291: N-succinyl-L-glutamate amidohydrolase | N-Succinyl-L-glutamate + H2O <=> L-Glutamate + Succinate | cytosol | 3.5.1.96 | peg_1380 | -
rxn01851: 4-aminobutanal:NAD+ 1-oxidoreductase | 4-Aminobutanal + NAD + H2O <=> NADH + GABA + 2 H+ | cytosol | 1.2.1.-, 1.2.1.19, 1.2.1.3 | peg_2021 | -
rxn01459: 4-Aminobutyraldehyde:NAD+ oxidoreductase | NADP + 4-Aminobutanal + H2O <=> GABA + 2 H+ + NADPH | cytosol | 1.2.1.3 | peg_2021 | -
rxn00405: L-Arginine carboxy-lyase | L-Arginine + H+ => CO2 + Agmatine | cytosol | 4.1.1.19 | peg_929 or peg_1084 | -
rxn02275: 4-Guanidinobutanamide amidohydrolase | H2O + 4-Guanidinobutanamide => 4-Guanidinobutanoate + NH3 | cytosol | 3.5.1.4 | peg_461 | -